SRR9220700.asm1 (Gibbons-Lab/2021_microbiome_course_data): Cofactor and Prosthetic Group Biosynthesis
Organism: an organism or community that the file does not name
103 reactions and 78 genes.
The model file names no subsystems; reactions are grouped by the subsystem or pathway that their identifiers have in BiGG, VMH, KEGG or MetaCyc, so a group may be only a fragment of its pathway.

- Chorismate + L-Glutamine => 4-amino-4-deoxychorismate + L-Glutamate in the cytosol. 4-amino-4-deoxychorismate synthase (EC 2.6.1.85), encoded by k141_77_134. Rhea 11672, 11673; KEGG R01716; MetaNetX MNXR95440.
- 4-amino-4-deoxychorismate => 4-Aminobenzoate + H+ + Pyruvate in the cytosol. 4-aminobenzoate synthase (EC 4.1.3.38), encoded by k141_11_160. Rhea 16201, 16202; KEGG R05553; MetaNetX MNXR95436.
- 4-Aminobenzoate + 6-hydroxymethyl-dihydropterin pyrophosphate => Dihydropteroate + Diphosphate in the cytosol. Dihydropteroate synthase (EC 2.5.1.15), no gene assigned. Rhea 19949, 19950; KEGG R03067; MetaNetX MNXR140085.
- ATP + Dihydropteroate + L-Glutamate => ADP + 7,8-Dihydrofolate + H+ + Phosphate in the cytosol. Dihydrofolate synthase (EC 6.3.2.12, 6.3.2.17), encoded by k141_11_322. Rhea 23584, 23585; KEGG R02237; MetaNetX MNXR140043.
- 7,8-Dihydrofolate + H+ + Nicotinamide adenine dinucleotide phosphate - reduced <=> Nicotinamide adenine dinucleotide phosphate + 5,6,7,8-Tetrahydrofolate in the cytosol. Dihydrofolate reductase (EC 1.5.1.3), encoded by k141_11_116 or k141_37_54 or k141_43_46 or k141_43_47 or k141_86_74. Rhea 15009, 15010; KEGG R00939; MetaNetX MNXR97401.
- Glyceraldehyde 3-phosphate + H+ + Pyruvate => CO2 + 1-deoxy-D-xylulose 5-phosphate in the cytosol. 1-deoxy-D-xylulose 5-phosphate synthase (EC 2.2.1.7), encoded by k141_61_5. Rhea 12605, 12606; KEGG R05636; MetaNetX MNXR97831.
- 1-deoxy-D-xylulose 5-phosphate + H+ + Nicotinamide adenine dinucleotide phosphate - reduced => 2-C-methyl-D-erythritol 4-phosphate + Nicotinamide adenine dinucleotide phosphate in the cytosol. 1-deoxy-D-xylulose reductoisomerase (EC 1.1.1.267), no gene assigned. Rhea 13717, 13718; KEGG R05688; MetaNetX MNXR97830.
- 2-C-methyl-D-erythritol 4-phosphate + CTP + H+ => 4-(cytidine 5'-diphospho)-2-C-methyl-D-erythritol + Diphosphate in the cytosol. 2-C-methyl-D-erythritol 4-phosphate cytidylyltransferase (EC 2.7.7.60), encoded by k141_11_168. Rhea 13429, 13430; KEGG R05633; MetaNetX MNXR96807.
- 4-(cytidine 5'-diphospho)-2-C-methyl-D-erythritol + ATP => 2-phospho-4-(cytidine 5'-diphospho)-2-C-methyl-D-erythritol + ADP + H+ in the cytosol. 4-(cytidine 5'-diphospho)-2-C-methyl-D-erythritol kinase (EC 2.7.1.148), encoded by k141_51_64. Rhea 18437, 18438; KEGG R05634; MetaNetX MNXR96558.
- 2-phospho-4-(cytidine 5'-diphospho)-2-C-methyl-D-erythritol => 2-C-methyl-D-erythritol 2,4-cyclodiphosphate + CMP in the cytosol. 2-C-methyl-D-erythritol 2,4-cyclodiphosphate synthase (EC 4.6.1.12), no gene assigned. Rhea 23864, 23865; KEGG R05637; MetaNetX MNXR101424.
- ATP + L-Glutamate + TRNA (Glu) => AMP + L-Glutamyl-tRNA(Glu) + Diphosphate in the cytosol. Glutamyl-tRNA synthetase (EC 6.1.1.17, 6.1.1.24), encoded by k141_51_41. KEGG R05578; MetaNetX MNXR100295.
- L-Glutamyl-tRNA(Glu) + H+ + Nicotinamide adenine dinucleotide phosphate - reduced => L-Glutamate 1-semialdehyde + Nicotinamide adenine dinucleotide phosphate + TRNA (Glu) in the cytosol. Glutamyl-tRNA reductase (EC 1.2.1.70), no gene assigned. KEGG R04109; MetaNetX MNXR100294.
- L-Glutamate 1-semialdehyde + H2O + Nicotinamide adenine dinucleotide phosphate => L-Glutamate + 2 H+ + Nicotinamide adenine dinucleotide phosphate - reduced in the cytosol. GSEALD, no gene assigned.
- L-Glutamate + 2-Oxo-3-hydroxy-4-phosphobutanoate <=> 2-Oxoglutarate + O-Phospho-4-hydroxy-L-threonine in the cytosol. O-Phospho-4-hydroxy-L-threonine:2-oxoglutarate aminotransferase (EC 2.6.1.52), no gene assigned. Rhea 16573, 16574; KEGG R05085; MetaNetX MNXR102169.
- 2-Oxoglutarate + H+ + Thiamine diphosphate => CO2 + Succinate semialdehyde-thiamin diphosphate anion in the cytosol. 2-oxoglutarate decarboxylase (EC 4.1.1.71), encoded by k141_77_135. MetaNetX MNXR102244.
- Isochorismate + Succinate semialdehyde-thiamin diphosphate anion => 2-Succinyl-6-hydroxy-2,4-cyclohexadiene-1-carboxylate + Pyruvate + Thiamine diphosphate in the cytosol. 2-succinyl-6-hydroxy-2,4-cyclohexadiene 1-carboxylate synthase, encoded by k141_77_135. MetaNetX MNXR134497.
- 2-Succinyl-6-hydroxy-2,4-cyclohexadiene-1-carboxylate => H2O + O-Succinylbenzoate in the cytosol. O-succinylbenzoate-CoA synthase (EC 4.2.1.113), encoded by k141_77_137. Rhea 10196, 10197; KEGG R04031; MetaNetX MNXR108605.
- ATP + Coenzyme A + O-Succinylbenzoate => AMP + Diphosphate + O-Succinylbenzoyl-CoA in the cytosol. O-succinylbenzoate-CoA ligase (EC 6.2.1.26), encoded by k141_77_133. Rhea 17009, 17010; KEGG R04030; MetaNetX MNXR104612.
- H+ + O-Succinylbenzoyl-CoA => 1,4-dihydroxy-2-napthoyl-CoA + H2O in the cytosol. 1,4-dihydroxy-2-napthoyl-CoA synthase, encoded by k141_77_132. MetaNetX MNXR97412.
- 1,4-dihydroxy-2-napthoyl-CoA + H2O => Coenzyme A + 1,4-Dihydroxy-2-naphthoate + H+ in the cytosol. 1,4-dihydroxy-2-napthoyl-CoA thioesterase, no gene assigned. MetaNetX MNXR97413.
- O-Succinylbenzoyl-CoA => Coenzyme A + 1,4-Dihydroxy-2-naphthoate in the cytosol. Naphthoate synthase (EC 4.1.3.36), encoded by k141_77_132. Rhea 15525, 15526; KEGG R04150; MetaNetX MNXR102012.
- H2O + Thiamine diphosphate => H+ + Phosphate + Thiamin monophosphate in the cytosol. Thiamin pyrophosphatase (EC 3.6.1.-, 3.6.1.15), encoded by k141_84_25. Rhea 27998, 27999; KEGG R00615; MetaNetX MNXR104756.
- ATP + Thiamin monophosphate => ADP + Thiamine diphosphate in the cytosol. Thiamine-phosphate kinase (EC 2.7.4.16), no gene assigned. Rhea 15913, 15914; KEGG R00617; MetaNetX MNXR104907.
- 2-Oxoglutarate + H+ + Isochorismate => 2-succinyl-5-enolpyruvyl-6-hydroxy-3-cyclohexene-1-carboxylate + CO2 in the cytosol. 2-succinyl-5-enolpyruvyl-6-hydroxy-3-cyclohexene-1-carboxylate synthase (EC 2.2.1.9), encoded by k141_77_135. Rhea 25593, 25594; KEGG R08165; MetaNetX MNXR104329.
- 2-succinyl-5-enolpyruvyl-6-hydroxy-3-cyclohexene-1-carboxylate => 2-Succinyl-6-hydroxy-2,4-cyclohexadiene-1-carboxylate + Pyruvate in the cytosol. 2-succinyl-6-hydroxy-2,4-cyclohexadiene 1-carboxylate synthase (EC 4.2.99.20), encoded by k141_77_135 or k141_77_136. Rhea 25597, 25598; KEGG R08166; MetaNetX MNXR111742.
- Glyceraldehyde 3-phosphate + L-Glutamine + D-Ribulose 5-phosphate <=> L-Glutamate + 3 H2O + H+ + Phosphate + Pyridoxal 5'-phosphate in the cytosol. Pyridoxal 5-phosphate synthase (EC 4.3.3.6), no gene assigned. KEGG R07456; MetaNetX MNXR103369.
- D-Alanine + Pyridoxal 5'-phosphate => Pyridoxamine 5'-phosphate + Pyruvate in the cytosol. D-alanine transaminase, encoded by k141_6_24. Rhea 28562, 28563; KEGG R01147; MetaNetX MNXR95697.
- H2O + Pyridoxamine 5'-phosphate => Phosphate + Pyridoxamine in the cytosol. Hypothetical enyme (EC 3.1.3.74), no gene assigned. Rhea 25135, 25136; KEGG R02494; MetaNetX MNXR100763.
- ATP + Pyridoxamine => ADP + H+ + Pyridoxamine 5'-phosphate in the cytosol. Pyridoxamine kinase (EC 2.7.1.35), encoded by k141_43_120. Rhea 25104, 25105; KEGG R02493; MetaNetX MNXR103357.
- L-Alanine + Pyridoxal 5'-phosphate => Pyridoxamine 5'-phosphate + Pyruvate in the cytosol. Alanine transaminase, encoded by k141_6_24. Rhea 30023, 30024; MetaNetX MNXR95699.
- H2O + Pyridoxal 5'-phosphate => Phosphate + Pyridoxal in the cytosol. Pyridoxal 5-phosphate phosphatase (EC 3.1.3.74), encoded by k141_11_16 or k141_44_4 or k141_77_87. Rhea 20533, 20534; KEGG R00173; MetaNetX MNXR103368.
- ATP + Pyridoxal => ADP + H+ + Pyridoxal 5'-phosphate in the cytosol. Pyridoxal kinase (EC 2.7.1.35), encoded by k141_43_120. Rhea 10224, 10225; KEGG R00174; MetaNetX MNXR103361.
- L-Aspartate + H+ => Beta-Alanine + CO2 in the cytosol. Aspartate 1-decarboxylase (EC 4.1.1.11, 4.1.1.15), encoded by k141_34_24. Rhea 19497, 19498; KEGG R00489; MetaNetX MNXR96077.
- Beta-Alanine + ATP + (R)-Pantoate => AMP + H+ + (R)-Pantothenate + Diphosphate in the cytosol. Pantothenate synthase (EC 6.3.2.1), encoded by k141_43_70. Rhea 10912, 10913; KEGG R02473; MetaNetX MNXR102345.
- ATP + (R)-Pantothenate => D-4'-Phosphopantothenate + ADP + H+ in the cytosol. Pantothenate kinase (EC 2.7.1.33), encoded by k141_82_23. Rhea 16373, 16374; KEGG R03018; MetaNetX MNXR103050.
- D-4'-Phosphopantothenate + CTP + L-Cysteine => N-((R)-4-Phosphopantothenoyl)-L-cysteine + CMP + H+ + Diphosphate in the cytosol. Phosphopantothenate-cysteine ligase (EC 6.3.2.5), encoded by k141_32_4. Rhea 19397, 19398; KEGG R04231; MetaNetX MNXR103119.
- N-((R)-4-Phosphopantothenoyl)-L-cysteine + H+ => CO2 + Pantetheine 4'-phosphate in the cytosol. Phosphopantothenoylcysteine decarboxylase (EC 4.1.1.36), encoded by k141_32_4. Rhea 16793, 16794; KEGG R03269; MetaNetX MNXR103098.
- ATP + H+ + Pantetheine 4'-phosphate => Dephospho-CoA + Diphosphate in the cytosol. Pantetheine-phosphate adenylyltransferase (EC 2.7.7.3), encoded by k141_71_57. Rhea 19801, 19802; KEGG R03035; MetaNetX MNXR95892.
- ATP + Dephospho-CoA => ADP + Coenzyme A + H+ in the cytosol. Dephospho-CoA kinase (EC 2.7.1.24), encoded by k141_77_16. Rhea 18245, 18246; KEGG R00130; MetaNetX MNXR97762.
- L-Aspartate + Ubiquinone-8 => H+ + Iminoaspartate + Ubiquinol-8 in the cytosol. L-aspartate oxidase, encoded by k141_78_1. Rhea 28683, 28684; MetaNetX MNXR96091.
- Dihydroxyacetone phosphate + Iminoaspartate => 2 H2O + Phosphate + Quinolinate in the cytosol. Quinolinate synthase (EC 2.5.1.72), no gene assigned. Rhea 25888, 25889; KEGG R04292; MetaNetX MNXR103400.
- 2 H+ + 5-Phospho-alpha-D-ribose 1-diphosphate + Quinolinate => CO2 + Nicotinate D-ribonucleotide + Diphosphate in the cytosol. Nicotinate-nucleotide diphosphorylase (carboxylating) (EC 2.4.2.19), no gene assigned. Rhea 12733, 12734; KEGG R03348; MetaNetX MNXR101980.
- L-Aspartate + Fumarate => H+ + Iminoaspartate + Succinate in the cytosol. L-aspartate oxidase (EC 1.5.99), encoded by k141_78_1. Rhea 30043, 30044; MetaNetX MNXR96093.
- L-Aspartate + O2 => Hydrogen peroxide + H+ + Iminoaspartate in the cytosol. L-aspartate oxidase (EC 1.4.3.16), encoded by k141_78_1. Rhea 25876, 25877; KEGG R00481; MetaNetX MNXR96094.
- L-Cysteine + Dethiobiotin <=> L-Alanine + Biotin + 2 H+ in the cytosol. Biotin synthase (ala-L producing), no gene assigned. MetaNetX MNXR96341.
- D-Ribulose 5-phosphate => 3,4-dihydroxy-2-butanone 4-phosphate + Formate in the cytosol. 3,4-Dihydroxy-2-butanone-4-phosphate synthase (EC 4.1.99.12), encoded by k141_54_17. KEGG R07281; MetaNetX MNXR97178.
- 4-(1-D-Ribitylamino)-5-aminouracil + 3,4-dihydroxy-2-butanone 4-phosphate => 6,7-Dimethyl-8-(1-D-ribityl)lumazine + 2 H2O + Phosphate in the cytosol. Riboflavin synthase (EC 2.5.1.78, 2.5.1.9), encoded by k141_54_16 or k141_54_18 or (k141_54_16 and k141_54_18). KEGG R04457; MetaNetX MNXR97501.
- 2 6,7-Dimethyl-8-(1-D-ribityl)lumazine => 4-(1-D-Ribitylamino)-5-aminouracil + Riboflavin C17H20N4O6 in the cytosol. Riboflavin synthase (EC 2.5.1.9), encoded by k141_54_16 or k141_54_18 or (k141_54_16 and k141_54_18). Rhea 20772, 20773; KEGG R00066; MetaNetX MNXR103430.
- H+ + Nicotinamide adenine dinucleotide phosphate - reduced + Riboflavin C17H20N4O6 => Nicotinamide adenine dinucleotide phosphate + Reduced riboflavin in the cytosol. Flavin reductase (EC 1.5.1.30, 1.5.1.41), encoded by k141_61_23. Rhea 19377, 19378; KEGG R05707; MetaNetX MNXR99601.
- ATP + Riboflavin C17H20N4O6 => ADP + FMN C17H19N4O9P + H+ in the cytosol. Riboflavin kinase (EC 2.7.1.26), encoded by k141_85_56. Rhea 14357, 14358; KEGG R00549; MetaNetX MNXR103429.
- ATP + FMN C17H19N4O9P + H+ => Flavin adenine dinucleotide oxidized + Diphosphate in the cytosol. FMN adenylyltransferase (EC 2.7.7.2), encoded by k141_85_56. Rhea 17237, 17238; KEGG R00161; MetaNetX MNXR95501.
- FMN C17H19N4O9P + H+ + Nicotinamide adenine dinucleotide - reduced => Reduced FMN + Nicotinamide adenine dinucleotide in the cytosol. FMN reductase (EC 1.5.1.-, 1.5.1.36, 1.5.1.39, 1.5.1.41, 1.5.1.42), encoded by k141_18_16. Rhea 21620, 21621; KEGG R05705; MetaNetX MNXR99607.
- 1-hydroxy-2-methyl-2-(E)-butenyl 4-diphosphate + H+ + Nicotinamide adenine dinucleotide - reduced => Dimethylallyl diphosphate + H2O + Nicotinamide adenine dinucleotide in the cytosol. 1-hydroxy-2-methyl-2-(E)-butenyl 4-diphosphate reductase (dmpp) (EC 1.17.1.2), encoded by k141_43_69. MetaNetX MNXR97524.
- Dimethylallyl diphosphate + Isopentenyl diphosphate => Geranyl diphosphate + Diphosphate in the cytosol. Dimethylallyltranstransferase (EC 2.5.1.1), encoded by k141_11_231 or k141_85_24. Rhea 22408, 22409; KEGG R01658; MetaNetX MNXR97512.
- Geranyl diphosphate + Isopentenyl diphosphate => Farnesyl diphosphate + Diphosphate in the cytosol. Geranyltranstransferase (EC 2.5.1.10), encoded by k141_11_231 or k141_85_24 or k141_85_44. Rhea 19361, 19362; KEGG R02003; MetaNetX MNXR99634.
- Farnesyl diphosphate + 5 Isopentenyl diphosphate => All-trans-Octaprenyl diphosphate + 5 Diphosphate in the cytosol. Octaprenyl pyrophosphate synthase (EC 2.5.1.90), encoded by k141_85_24. Rhea 27798, 27799; KEGG R09248; MetaNetX MNXR102153.
- Farnesyl diphosphate + 8 Isopentenyl diphosphate + H+ => 8 Diphosphate + Undecaprenyl diphosphate in the cytosol. Undecaprenyl diphosphate synthase (EC 2.5.1.31), encoded by k141_85_44 or (k141_85_24 and k141_85_44). MetaNetX MNXR105043.
- Isopentenyl diphosphate <=> Dimethylallyl diphosphate in the cytosol. Isopentenyl-diphosphate D-isomerase (EC 5.3.3.2), encoded by k141_80_30. Rhea 23284, 23285; KEGG R01123; MetaNetX MNXR100796.
- 2 S-Adenosyl-L-methionine + Dethiobiotin + Sulfur => Biotin + 2 5'-Deoxyadenosine + 2 L-Methionine in the cytosol. DTBTST, no gene assigned.
- 5'-Deoxyadenosine + H2O => 5'-deoxyribose + Adenine in the cytosol. 5'-deoxyadenosine nuclosidase, encoded by k141_87_93. Rhea 29859, 29860; MetaNetX MNXR95069.
- D-Erythrose 4-phosphate + H2O + Nicotinamide adenine dinucleotide <=> 4-Phospho-D-erythronate + 2 H+ + Nicotinamide adenine dinucleotide - reduced in the cytosol. Erythrose 4-phosphate dehydrogenase (EC 1.2.1.72), encoded by k141_23_110. Rhea 12056, 12057; KEGG R01825; MetaNetX MNXR97842.
- 4-Phospho-D-erythronate + Nicotinamide adenine dinucleotide <=> H+ + Nicotinamide adenine dinucleotide - reduced + 2-Oxo-3-hydroxy-4-phosphobutanoate in the cytosol. Erythronate 4-phosphate (4per) dehydrogenase (EC 1.1.1.290), encoded by k141_65_8. Rhea 18829, 18830; KEGG R04210; MetaNetX MNXR102495.
- ATP + GDP => AMP + H+ + Guanosine 3',5'-bis(diphosphate) in the cytosol. GDP diphosphokinase (EC 2.7.6.5), encoded by k141_46_32 or k141_46_76. Rhea 28098, 28099; MetaNetX MNXR100088.
- H2O + Guanosine 3',5'-bis(diphosphate) => GDP + Diphosphate in the cytosol. Guanosine-3',5'-bis(diphosphate) 3'-diphosphatase (EC 3.1.7.2), encoded by k141_46_32 or k141_46_76. Rhea 14253, 14254; KEGG R00336; MetaNetX MNXR103109.
- Oxidized glutathione + H+ + Nicotinamide adenine dinucleotide phosphate - reduced <=> 2 Reduced glutathione + Nicotinamide adenine dinucleotide phosphate in the cytosol. Glutathione oxidoreductase (EC 1.8.1.7), encoded by k141_18_7 or k141_37_61 or k141_85_5. Rhea 11740, 11741; KEGG R00115; MetaNetX MNXR100098.
- Formaldehyde + Reduced glutathione <=> Hydroxymethylglutathione in the cytosol. Formaldehyde glutathione ligase (spontaneous) (EC 4.4.1.22), spontaneous (no gene). Rhea 22488, 22489; KEGG R06982; MetaNetX MNXR99239.
- Hydroxymethylglutathione + Nicotinamide adenine dinucleotide <=> S-Formylglutathione + H+ + Nicotinamide adenine dinucleotide - reduced in the cytosol. Formaldehyde dehydrogenase (EC 1.1.1.284), encoded by k141_47_29. Rhea 19985, 19986; KEGG R06983; MetaNetX MNXR99237.
- S-Formylglutathione + H2O => Formate + Reduced glutathione + H+ in the cytosol. S-Formylglutathione hydralase (EC 3.1.2.12), encoded by k141_47_28. Rhea 14961, 14962; KEGG R00527; MetaNetX MNXR104357.
- Reduced glutathione + H2O => Cys Gly + L-Glutamate in the periplasm. Glutathione hydralase (periplasmic) (EC 3.4.19.13), no gene assigned. Rhea 28807, 28808; KEGG R00494; MetaNetX MNXR100136.
- GTP + H2O => 2-Amino-4-hydroxy-6-(erythro-1,2,3-trihydroxypropyl)dihydropteridine triphosphate + Formate + H+ in the cytosol. GTP cyclohydrolase I (EC 3.5.4.16), no gene assigned. Rhea 17473, 17474; KEGG R00424; MetaNetX MNXR100453.
- 2-Amino-4-hydroxy-6-(erythro-1,2,3-trihydroxypropyl)dihydropteridine triphosphate + H2O => Dihydroneopterin monophosphate + H+ + Diphosphate in the cytosol. Dihydroneopterin triphosphate pyrophosphatase (EC 3.6.1.67), encoded by k141_37_19 or k141_43_113 or k141_43_72 or k141_79_4 or k141_87_95. Rhea 25302, 25303; KEGG R04638; MetaNetX MNXR97680.
- Dihydroneopterin monophosphate + H2O => Dihydroneopterin + Phosphate in the cytosol. Dihydroneopterin monophosphate dephosphorylase (EC 3.6.1.-), encoded by k141_37_19 or k141_43_113 or k141_43_72. Rhea 25306, 25307; KEGG R04621; MetaNetX MNXR126238.
- Dihydroneopterin <=> 6-hydroxymethyl dihydropterin + Glycolaldehyde in the cytosol. Dihydroneopterin aldolase reversible (EC 4.1.2.25), encoded by k141_88_3. Rhea 10540, 10541; KEGG R03504; MetaNetX MNXR125603.
- 6-hydroxymethyl dihydropterin + ATP => 6-hydroxymethyl-dihydropterin pyrophosphate + AMP + H+ in the cytosol. 6-hydroxymethyl-dihydropterin pyrophosphokinase (EC 2.7.6.3), no gene assigned. Rhea 11412, 11413; KEGG R03503; MetaNetX MNXR100694.
- GTP + 3 H2O => 2,5-Diamino-6-(ribosylamino)-4-(3H)-pyrimidinone 5'-phosphate + Formate + 2 H+ + Diphosphate in the cytosol. GTP cyclohydrolase II (25drapp) (EC 3.5.4.25), encoded by k141_54_17. Rhea 23704, 23705; KEGG R00425; MetaNetX MNXR100455.
- 2,5-Diamino-6-(ribosylamino)-4-(3H)-pyrimidinone 5'-phosphate + H2O + H+ => 5-Amino-6-(5'-phosphoribosylamino)uracil + Ammonium in the cytosol. Diaminohydroxyphosphoribosylaminopryrimidine deaminase (25drapp) (EC 3.5.4.26), encoded by k141_54_15. Rhea 21868, 21869; KEGG R03459; MetaNetX MNXR97435.
- 5-Amino-6-(5'-phosphoribosylamino)uracil + H+ + Nicotinamide adenine dinucleotide phosphate - reduced => 5-Amino-6-(5'-phosphoribitylamino)uracil + Nicotinamide adenine dinucleotide phosphate in the cytosol. 5-amino-6-(5-phosphoribosylamino)uracil reductase (EC 1.1.1.193), encoded by k141_54_15. Rhea 17845, 17846; KEGG R03458; MetaNetX MNXR95898.
- 5-Amino-6-(5'-phosphoribitylamino)uracil + H2O => 4-(1-D-Ribitylamino)-5-aminouracil + Phosphate in the cytosol. Pyrimidine phosphatase (EC 3.1.3.-, 3.1.3.104), encoded by k141_33_27 or k141_34_12 or (k141_54_16 and k141_54_18). Rhea 25197, 25198; KEGG R07280; MetaNetX MNXR96145.
- ATP + GTP => AMP + Guanosine 3'-diphosphate 5'-triphosphate + H+ in the cytosol. GTP diphosphokinase (EC 2.7.6.5), encoded by k141_46_32 or k141_46_76. Rhea 22088, 22089; KEGG R00429; MetaNetX MNXR100457.
- Guanosine 3'-diphosphate 5'-triphosphate + H2O => GTP + Diphosphate in the cytosol. Guanosine 3'-diphosphate 5'-triphosphate 3'-diphosphatase (EC 3.1.7.2), encoded by k141_46_32. Rhea 33055, 33056; MetaNetX MNXR100094.
- 4-Methyl-5-(2-hydroxyethyl)-thiazole + ATP => 4-Methyl-5-(2-phosphoethyl)-thiazole + ADP + H+ in the cytosol. Hydroxyethylthiazole kinase (EC 2.7.1.50), encoded by k141_37_49 or k141_37_50. Rhea 24212, 24213; KEGG R04448; MetaNetX MNXR100611.
- 2-Methyl-4-amino-5-hydroxymethylpyrimidine diphosphate + 4-Methyl-5-(2-phosphoethyl)-thiazole + H+ => Diphosphate + Thiamin monophosphate in the cytosol. Thiamine-phosphate diphosphorylase (EC 2.5.1.3), encoded by k141_37_49 or k141_37_51. Rhea 22328, 22329; KEGG R03223; MetaNetX MNXR104908.
- 4-Amino-5-hydroxymethyl-2-methylpyrimidine + ATP => 4-Amino-2-methyl-5-phosphomethylpyrimidine + ADP + H+ in the cytosol. Hydroxymethylpyrimidine kinase (ATP) (EC 2.7.1.49), encoded by k141_37_51 or k141_43_120 or k141_77_169. MetaNetX MNXR143164.
- 4-Amino-2-methyl-5-phosphomethylpyrimidine + ATP => 2-Methyl-4-amino-5-hydroxymethylpyrimidine diphosphate + ADP in the cytosol. Phosphomethylpyrimidine kinase (EC 2.7.4.7), encoded by k141_37_51 or k141_43_120 or k141_47_56 or k141_77_169. MetaNetX MNXR143305.
- 2-Methyl-4-amino-5-hydroxymethylpyrimidine diphosphate + H2O => 4-Amino-2-methyl-5-phosphomethylpyrimidine + H+ + Phosphate in the cytosol. 2-Methyl-4-amino-5-hydroxymethylpyrimidine diphosphatase, encoded by k141_44_4 or k141_77_87. MetaNetX MNXR142616.
- Chorismate <=> Isochorismate in the cytosol. Isochorismate synthase (EC 5.4.4.2), encoded by k141_77_134 or k141_77_135. Rhea 18985, 18986; KEGG R01717; MetaNetX MNXR100784.
- 1-hydroxy-2-methyl-2-(E)-butenyl 4-diphosphate + H+ + Nicotinamide adenine dinucleotide - reduced => H2O + Isopentenyl diphosphate + Nicotinamide adenine dinucleotide in the cytosol. 1-hydroxy-2-methyl-2-(E)-butenyl 4-diphosphate reductase (ipdp) (EC 1.17.1.2), encoded by k141_43_69. MetaNetX MNXR100874.
- Lipoyl-AMP => AMP + Lipoate (protein bound) in the cytosol. Lipoyl-adenylate protein ligase, encoded by k141_11_266. MetaNetX MNXR101080.
- ATP + L-Threonine => ADP + H+ + L-Threonine O-3-phosphate in the cytosol. L threonine kinase (EC 2.7.1.177), encoded by k141_51_83. Rhea 33707, 33708; KEGG R06531; MetaNetX MNXR101251.
- H2O + Nicotinamide adenine dinucleotide => AMP + 2 H+ + NMN in the cytosol. NAD diphosphatase (EC 3.6.1.22, 3.6.1.9), encoded by k141_85_118. Rhea 11800, 11801; KEGG R00103; MetaNetX MNXR101861.
- ATP + H+ + NMN => Nicotinamide adenine dinucleotide + Diphosphate in the cytosol. Nicotinamide-nucleotide adenylyltransferase (EC 2.7.7.1, 2.7.7.18), encoded by k141_11_100. Rhea 21360, 21361; KEGG R00137; MetaNetX MNXR95841.
- H2O + NMN => Ammonium + Nicotinate D-ribonucleotide in the cytosol. Nicotinamide-nucleotide amidase (EC 3.5.1.42), encoded by k141_51_55. Rhea 12400, 12401; KEGG R02322; MetaNetX MNXR101969.
- ATP + Nicotinamide adenine dinucleotide => ADP + H+ + Nicotinamide adenine dinucleotide phosphate in the cytosol. NAD kinase (EC 2.7.1.23), encoded by k141_46_77. Rhea 18629, 18630; KEGG R00104; MetaNetX MNXR101882.
- H2O + Nicotinamide adenine dinucleotide => ADPribose + H+ + Nicotinamide in the cytosol. NAD nucleosidase (EC 3.2.2.5, 3.2.2.6, 3.5.1.-), no gene assigned. Rhea 16301, 16302; KEGG R00102; MetaNetX MNXR101888.
- H2O + Nicotinamide => Nicotinate + Ammonium in the cytosol. Nicotinamidase (EC 3.5.1.19), encoded by k141_47_44 or k141_77_86 or k141_87_92. Rhea 14545, 14546; KEGG R01268; MetaNetX MNXR101977.
- ATP + H2O + Nicotinate + 5-Phospho-alpha-D-ribose 1-diphosphate => ADP + Nicotinate D-ribonucleotide + Phosphate + Diphosphate in the cytosol. Nicotinic acid mononucleotide pyrophosphorylase (EC 6.3.4.21), encoded by k141_65_50. Rhea 36163, 36164; KEGG R01724; MetaNetX MNXR101909.
- ATP + Deamino-NAD+ + Ammonium => AMP + H+ + Nicotinamide adenine dinucleotide + Diphosphate in the cytosol. NAD synthase (nh3) (EC 6.3.1.5, 6.3.5.1), encoded by k141_65_51. Rhea 21188, 21189; KEGG R00189; MetaNetX MNXR101897.
- H+ + N-Pantothenoylcysteine => CO2 + Pantetheine in the cytosol. PNCDC (EC 4.1.1.30), encoded by k141_82_23. Rhea 15077, 15078; KEGG R02972; MetaNetX MNXR103047.
- ATP + N Ribosylnicotinamide => ADP + H+ + NMN in the cytosol. Ribosylnicotinamide kinase (EC 2.7.1.22), encoded by k141_80_69. Rhea 14017, 14018; KEGG R02324; MetaNetX MNXR104069.
- 3-Methyl-2-oxobutanoate + H2O + 5,10-Methylenetetrahydrofolate => 2-Dehydropantoate + 5,6,7,8-Tetrahydrofolate in the cytosol. 3-methyl-2-oxobutanoate hydroxymethyltransferase (EC 2.1.2.11), no gene assigned. Rhea 11824, 11825; KEGG R01226; MetaNetX MNXR101702.
- 2-Dehydropantoate + H+ + Nicotinamide adenine dinucleotide phosphate - reduced => Nicotinamide adenine dinucleotide phosphate + (R)-Pantoate in the cytosol. 2-dehydropantoate 2-reductase (EC 1.1.1.169), encoded by k141_10_51. Rhea 16233, 16234; KEGG R02472; MetaNetX MNXR97779.
- H2O + Pyridoxine 5'-phosphate => Phosphate + Pyridoxine in the cytosol. Pyridoxine 5-phosphate phosphatase (EC 3.1.3.74), encoded by k141_11_16. Rhea 25112, 25113; KEGG R01911; MetaNetX MNXR102440.
- ATP + Pyridoxine => ADP + H+ + Pyridoxine 5'-phosphate in the cytosol. Pyridoxine kinase (EC 2.7.1.35), encoded by k141_43_120. Rhea 25108, 25109; KEGG R01909; MetaNetX MNXR103362.

Genes: k141_44_4, k141_77_87, k141_87_93, k141_11_160, k141_77_134, k141_6_24, k141_54_15, k141_34_24, k141_78_1, k141_51_64, k141_54_17, k141_11_116, k141_37_54, k141_43_46, k141_43_47, k141_86_74, k141_11_322, k141_77_132, k141_88_3, k141_11_231, k141_85_24, k141_43_69, k141_37_19, k141_43_113, k141_43_72, k141_79_4, k141_87_95, k141_77_16, k141_10_51, k141_61_5, k141_23_110, k141_47_29, k141_61_23, k141_85_56, k141_18_16, k141_46_32, k141_46_76, k141_51_41, k141_85_44, k141_18_7, k141_37_61, k141_85_5, k141_37_49, k141_37_50, k141_37_51, k141_43_120, k141_77_169, k141_77_135, k141_80_30, k141_11_266, k141_51_83, k141_11_168, k141_85_118, k141_46_77, k141_65_51, k141_65_50, k141_11_100, k141_51_55, k141_47_44, k141_77_86, k141_87_92, k141_43_70, k141_11_16, k141_65_8, k141_33_27, k141_34_12, k141_54_16, k141_54_18, k141_47_56, k141_82_23, k141_32_4, k141_71_57, k141_80_69, k141_47_28, k141_77_136, k141_77_133, k141_77_137, k141_84_25